One subsystem of 158879.11 (emmamglass/PATHGENN), a genome-scale metabolic model of Staphylococcus aureus subsp. aureus N315: 21 reactions and 28 genes.
The model file names no subsystems; reactions are grouped by the subsystem or pathway that their identifiers have in BiGG, VMH, KEGG or MetaCyc, so a group may be only a fragment of its pathway.
Identifiers like fpsz:AMR72_17290 are KEGG genes, often of other species, which seem to stand in for this genome's matching genes.

- NADP + beta-D-Glucose ⇌ Gluconolactone + NADPH + H+ in the cytosol. beta-D-Glucose:NADP+ 1-oxoreductase (EC 1.1.1.119, 1.1.1.47), encoded by fpsz:AMR72_17290.
- NAD + beta-D-Glucose ⇌ NADH + H+ + Gluconolactone in the cytosol. beta-D-Glucose:NAD+ 1-oxoreductase (EC 1.1.1.118, 1.1.1.47), encoded by fpsz:AMR72_17290.
- H2O + Gluconolactone ⇌ GLCN + H+ in the cytosol. D-Glucono-1,5-lactone lactonohydrolase (EC 3.1.1.17), encoded by lyg:C1N55_02070.
- ATP + GLCN ⇌ ADP + H+ + 6-Phospho-D-gluconate in the cytosol. Gluconokinase (EC 2.7.1.12), encoded by sau:SA2294.
- 6-Phospho-D-gluconate + NADP ⇌ NADPH + CO2 + D-Ribulose5-phosphate in the cytosol. Phosphogluconate Dehydrogenase (Decarboxylating) (EC 1.1.1.351, 1.1.1.44), encoded by snu:SPNA45_01674 or mkr:MKOR_00050 or sau:SA1342.
- ribose-5-phosphate ⇌ D-Ribulose5-phosphate in the cytosol. 5-phosphoribose isomerase (EC 5.3.1.6), encoded by pcay:FRD00_24375 or tmt:Tmath_0186 or sau:SA2127.
- Formaldehyde + D-Ribulose5-phosphate ⇌ D-arabino-6-Phospho-hex-3-ulose in the cytosol. D-Arabino-Hex-3-Ulose-6-Phosphate Formaldehyde-Lyase (D-Ribulose-5-Phosphate-Forming) (EC 4.1.2.43), encoded by sau:SA0528.
- D-arabino-6-Phospho-hex-3-ulose ⇌ 6-O-phosphonato-beta-D-fructofuranose in the cytosol. D-Arabino-Hex-3-Ulose-6-Phosphate Isomerase (EC 5.3.1.27), encoded by sau:SA0529.
- D-Xylulose5-phosphate + D-Erythrose4-phosphate ⇌ Glyceraldehyde3-phosphate + 6-O-phosphonato-beta-D-fructofuranose in the cytosol. D-Fructose 6-phosphate:D-glyceraldehyde-3-phosphate glycolaldehyde transferase (EC 2.2.1.1), encoded by apv:Apar_0129 or sau:SA1177.
- deoxyribose-5-phosphate ⇌ Acetaldehyde + Glyceraldehyde3-phosphate in the cytosol. 2-Deoxy-D-Ribose-5-Phosphate Acetaldehyde-Lyase (D-Glyceraldehyde-3-Phosphate-Forming) (EC 4.1.2.4), encoded by sau:SA0133 or sau:SA1939.
- D-Xylulose5-phosphate + alpha-D-Ribose 5-phosphate ⇌ Sedoheptulose7-phosphate + Glyceraldehyde3-phosphate in the cytosol. Transketolase (EC 2.2.1.1), encoded by apv:Apar_0129 or sau:SA1177.
- Glyceraldehyde3-phosphate + Sedoheptulose7-phosphate ⇌ D-fructose-6-phosphate + D-Erythrose4-phosphate in the cytosol. Transaldolase (EC 2.2.1.2), encoded by sau:SA1599.
- D-Ribulose5-phosphate ⇌ D-Xylulose5-phosphate in the cytosol. Erythrose-4-Phosphate Epimerase (EC 5.1.3.1), encoded by sau:SA1065.
- 6-phospho-D-glucono-1-5-lactone + H2O ⇌ H+ + 6-Phospho-D-gluconate in the cytosol. 6-Phosphogluconolactonase (EC 3.1.1.31), encoded by sav:SAV1921.
- Glycerate + ATP ⇌ ADP + H+ + 2-Phospho-D-glycerate in the cytosol. ATP:(R)-glycerate 2-phosphotransferase (EC 2.7.1.-, 2.7.1.165, 2.7.1.31), encoded by caer:CSV91_07250 or sau:SA2220 or sau:SA0697.
- Ribose 1-phosphate ⇌ alpha-D-Ribose 5-phosphate in the cytosol. Phosphoglucomutase (EC 5.4.2.2, 5.4.2.7), encoded by salx:SALLE_v1c03860 or sau:SA2279 or sau:SA0134.
- ATP + D-Ribose ⇌ ADP + H+ + ribose-5-phosphate in the cytosol. Ribokinase (EC 2.7.1.15), encoded by mbj:KQ51_01759 or sau:SA0258.
- ATP + ribose-5-phosphate ⇌ AMP + H+ + PRPP in the cytosol. 5-phosphoribose pyrophosphorylase (EC 2.7.6.1), encoded by sau:SA0458.
- deoxyribose-1-phosphate ⇌ deoxyribose-5-phosphate in the cytosol. 2-Deoxy-D-ribose 1-phosphate 1,5-phosphomutase (EC 5.4.2.7), encoded by sau:SA0134.
- ADP + H+ + deoxyribose-5-phosphate ⇌ Thyminose + ATP in the cytosol. Deoxyribokinase (EC 2.7.1.15), encoded by mbj:KQ51_01759 or sau:SA0258.
- NADP + beta-D-Glucose 6-phosphate ⇌ NADPH + H+ + 6-phospho-D-glucono-1-5-lactone in the cytosol. 6-phosphoglucose dehydrogenase (EC 1.1.1.49), encoded by sau:SA1336.

Genes: pcay:FRD00_24375, tmt:Tmath_0186, sau:SA2127, sau:SA0133, sau:SA1939, fpsz:AMR72_17290, caer:CSV91_07250, sau:SA2220, sau:SA0697, salx:SALLE_v1c03860, sau:SA2279, sau:SA0134, lyg:C1N55_02070, sau:SA0458, sau:SA0528, apv:Apar_0129, sau:SA1177, sau:SA1065, mbj:KQ51_01759, sau:SA0258, sau:SA1599, snu:SPNA45_01674, mkr:MKOR_00050, sau:SA1342, sav:SAV1921, sau:SA1336, sau:SA0529, sau:SA2294

Subsystem: Pentose phosphate pathway